L_salivarius (behzadk/ParaGEM): Glycine and Serine Metabolism
Organism: an organism or community that the file does not name
8 reactions and 7 genes.
The model file names no subsystems; reactions are grouped by the subsystem or pathway that their identifiers have in BiGG, VMH, KEGG or MetaCyc, so a group may be only a fragment of its pathway.

reaction | equation | compartment | EC | gene rule | PMID
DSERDHr: D-serine dehydrogenase | Nicotinamide adenine dinucleotide phosphate + D-Serine <=> 2-Aminomalonate semialdehyde + H+ + Nicotinamide adenine dinucleotide phosphate - reduced | cytosol | - | KRM70597_1 | -
LSERDHr: L-serine dehydrogenase | Nicotinamide adenine dinucleotide phosphate + L-Serine <=> 2-Aminomalonate semialdehyde + H+ + Nicotinamide adenine dinucleotide phosphate - reduced | cytosol | 1.1.1.276 | KRM70597_1 | -
PGCD: Phosphoglycerate dehydrogenase | 3-Phospho-D-glycerate + Nicotinamide adenine dinucleotide => 3-Phosphohydroxypyruvate + H+ + Nicotinamide adenine dinucleotide - reduced | cytosol | 1.1.1.95 | KRM69629_1 | -
PSERT: Phosphoserine transaminase | 3-Phosphohydroxypyruvate + L-Glutamate => 2-Oxoglutarate + O-Phospho-L-serine | cytosol | 2.6.1.52 | KRM69628_1 | -
PSP_L: Phosphoserine phosphatase (L-serine) | H2O + O-Phospho-L-serine => Phosphate + L-Serine | cytosol | 3.1.3.3 | KRM68843_1 | -
GHMT2r: Glycine hydroxymethyltransferase, reversible | L-Serine + 5,6,7,8-Tetrahydrofolate <=> Glycine + H2O + 5,10-Methylenetetrahydrofolate | cytosol | 2.1.2.1 | KRM70820_1 | -
GLYAT: Glycine C-acetyltransferase | Acetyl-CoA + Glycine <=> L-2-Amino-3-oxobutanoate + Coenzyme A | cytosol | 2.3.1.37 | - | -
SERD_L: L-serine deaminase | L-Serine => Ammonium + Pyruvate | cytosol | 4.3.1.19 | KRM68723_1 and KRM68724_1 | -

Genes: KRM70597_1, KRM70820_1, KRM69629_1, KRM69628_1, KRM68843_1, KRM68723_1, KRM68724_1